A KEGG organism pathway
Organism: Geodermatophilus obscurus (Prokaryotes > Bacteria > Actinomycetota > Geodermatophilus)
Derived from the reference map by orthology, which does not show that the pathway is active here.

[Reaction sequence 1]
1) beta-D-Glucose 6-phosphate => D-Glucono-1,5-lactone 6-phosphate. beta-D-Glucose 6-phosphate + NADP+ <=> D-Glucono-1,5-lactone 6-phosphate + NADPH + H+ (R02736, EC 1.1.1.363, 1.1.1.49). Catalysed by glucose-6-phosphate 1-dehydrogenase: Gobs_0785, Gobs_2055, Gobs_2095, Gobs_2934. Alternatively: beta-D-Glucose 6-phosphate + NAD+ <=> D-Glucono-1,5-lactone 6-phosphate + NADH + H+ (R10907, EC 1.1.1.363). Catalysed by glucose-6-phosphate 1-dehydrogenase: Gobs_0785, Gobs_2055, Gobs_2095, Gobs_2934.
2) D-Glucono-1,5-lactone 6-phosphate => 6-Phospho-D-gluconate. D-Glucono-1,5-lactone 6-phosphate + H2O <=> 6-Phospho-D-gluconate (R02035, EC 3.1.1.31). Catalysed by 6-phosphogluconolactonase: Gobs_2053.
3) 6-Phospho-D-gluconate => D-Ribulose 5-phosphate. 6-Phospho-D-gluconate + NADP+ <=> D-Ribulose 5-phosphate + CO2 + NADPH + H+ (R01528, EC 1.1.1.44). Catalysed by 6-phosphogluconate dehydrogenase: Gobs_0003. Alternatively: 6-Phospho-D-gluconate + NAD+ <=> D-Ribulose 5-phosphate + CO2 + NADH + H+ (R10221, EC 1.1.1.343). Catalysed by 6-phosphogluconate dehydrogenase: Gobs_0003.
4) D-Ribulose 5-phosphate <=> D-Xylulose 5-phosphate (R01529, EC 5.1.3.1). Catalysed by ribulose-phosphate 3-epimerase: Gobs_3114.
5) From the product of step 3: D-Ribulose 5-phosphate <=> D-Ribose 5-phosphate. D-Ribose 5-phosphate <=> D-Ribulose 5-phosphate (R01056, EC 5.3.1.6). Catalysed by ribose 5-phosphate isomerase B: Gobs_1551, Gobs_2567.
6) D-Ribose 5-phosphate + D-Xylulose 5-phosphate <=> Sedoheptulose 7-phosphate + D-Glyceraldehyde 3-phosphate. Sedoheptulose 7-phosphate + D-Glyceraldehyde 3-phosphate <=> D-Ribose 5-phosphate + D-Xylulose 5-phosphate (R01641, EC 2.2.1.1). Catalysed by transketolase: Gobs_1716, Gobs_1717, Gobs_2058.
7) Sedoheptulose 7-phosphate + D-Glyceraldehyde 3-phosphate <=> D-Erythrose 4-phosphate + D-Fructose 6-phosphate (R08575, EC 2.2.1.2). Catalysed by transaldolase: Gobs_2057.
8) D-Erythrose 4-phosphate + D-Xylulose 5-phosphate <=> D-Fructose 6-phosphate + D-Glyceraldehyde 3-phosphate. D-Fructose 6-phosphate + D-Glyceraldehyde 3-phosphate <=> D-Erythrose 4-phosphate + D-Xylulose 5-phosphate (R01067, EC 2.2.1.1). Catalysed by transketolase: Gobs_1716, Gobs_1717, Gobs_2058.
9) D-Fructose 6-phosphate <=> alpha-D-Glucose 6-phosphate. alpha-D-Glucose 6-phosphate <=> D-Fructose 6-phosphate (R13199, EC 5.3.1.9). Catalysed by glucose-6-phosphate isomerase: Gobs_2056, Gobs_2191.
10) alpha-D-Glucose 6-phosphate <=> beta-D-Glucose 6-phosphate (R02739, EC 5.3.1.9). Catalysed by glucose-6-phosphate isomerase: Gobs_2056, Gobs_2191.

[Reaction sequence 2]
1) alpha-D-Glucose => alpha-D-Glucose 6-phosphate. ATP + alpha-D-Glucose <=> ADP + alpha-D-Glucose 6-phosphate (R01786, EC 2.7.1.2). Catalysed by glucokinase: Gobs_3326. Alternatively: Polyphosphate + alpha-D-Glucose <=> Polyphosphate + alpha-D-Glucose 6-phosphate (R02189, EC 2.7.1.63). Catalysed by polyphosphate glucokinase: Gobs_1865.
2) alpha-D-Glucose 6-phosphate <=> D-Fructose 6-phosphate. Reaction R13199 (Gobs_2056, Gobs_2191), as in step 9 of reaction sequence 1.
3) D-Fructose 6-phosphate => D-Fructose 1,6-bisphosphate. ATP + D-Fructose 6-phosphate <=> ADP + D-Fructose 1,6-bisphosphate (R00756, EC 2.7.1.11). Catalysed by 6-phosphofructokinase 1: Gobs_2799; ATP-dependent phosphofructokinase / diphosphate-dependent phosphofructokinase: Gobs_2244, Gobs_3319.
4) D-Fructose 1,6-bisphosphate <=> Glycerone phosphate + D-Glyceraldehyde 3-phosphate (R01068, EC 4.1.2.13). Catalysed by fructose-bisphosphate aldolase, class II: Gobs_4782.
5) Glycerone phosphate <=> D-Glyceraldehyde 3-phosphate. D-Glyceraldehyde 3-phosphate <=> Glycerone phosphate (R01015, EC 5.3.1.1). Catalysed by triosephosphate isomerase (TIM): Gobs_2048.
6) D-Glyceraldehyde 3-phosphate <=> 3-Phospho-D-glyceroyl phosphate. D-Glyceraldehyde 3-phosphate + Orthophosphate + NAD+ <=> 3-Phospho-D-glyceroyl phosphate + NADH + H+ (R01061, EC 1.2.1.12). Catalysed by glyceraldehyde 3-phosphate dehydrogenase (phosphorylating): Gobs_2046.
7) 3-Phospho-D-glyceroyl phosphate <=> 3-Phospho-D-glycerate. ATP + 3-Phospho-D-glycerate <=> ADP + 3-Phospho-D-glyceroyl phosphate (R01512, EC 2.7.2.3). Catalysed by phosphoglycerate kinase: Gobs_2047.
8) 3-Phospho-D-glycerate <=> 2-Phospho-D-glycerate. 2-Phospho-D-glycerate <=> 3-Phospho-D-glycerate (R01518, EC 5.4.2.11). Catalysed by 2,3-bisphosphoglycerate-dependent phosphoglycerate mutase: Gobs_4605.
9) 2-Phospho-D-glycerate <=> Phosphoenolpyruvate. 2-Phospho-D-glycerate <=> Phosphoenolpyruvate + H2O (R00658, EC 4.2.1.11). Catalysed by enolase 1/2/3: Gobs_0920.
10) Phosphoenolpyruvate => Pyruvate. ATP + Pyruvate <=> ADP + Phosphoenolpyruvate (R00200, EC 2.7.1.40). Catalysed by pyruvate kinase: Gobs_3211.

[Reaction sequence 3]
1) Acetyl-CoA + Oxaloacetate <=> Citrate. Citrate + CoA <=> Acetyl-CoA + H2O + Oxaloacetate (R00351, EC 2.3.3.1). Catalysed by citrate synthase: Gobs_0830, Gobs_0999.
2) Citrate => Isocitrate. Citrate <=> cis-Aconitate + H2O (R01325, EC 4.2.1.3). Catalysed by aconitate hydratase A / 2-methylisocitrate dehydratase: Gobs_2080, Gobs_2830. Then: Isocitrate <=> cis-Aconitate + H2O (R01900, EC 4.2.1.3). Catalysed by aconitate hydratase A / 2-methylisocitrate dehydratase: Gobs_2080, Gobs_2830. Alternatively: Citrate <=> Isocitrate (R01324, EC 4.2.1.3). Catalysed by aconitate hydratase A / 2-methylisocitrate dehydratase: Gobs_2080, Gobs_2830.
3) Isocitrate => 2-Oxoglutarate. Isocitrate + NADP+ <=> Oxalosuccinate + NADPH + H+ (R01899, EC 1.1.1.42). Catalysed by isocitrate dehydrogenase: Gobs_4413. Then: Oxalosuccinate <=> 2-Oxoglutarate + CO2 (R00268, EC 1.1.1.42). Catalysed by isocitrate dehydrogenase: Gobs_4413. Alternatively: Isocitrate + NADP+ <=> 2-Oxoglutarate + CO2 + NADPH + H+ (R00267, EC 1.1.1.42). Catalysed by isocitrate dehydrogenase: Gobs_4413.
4) 2-Oxoglutarate + Enzyme N6-(lipoyl)lysine => [Dihydrolipoyllysine-residue succinyltransferase] S-succinyldihydrolipoyllysine. 2-Oxoglutarate + Thiamin diphosphate <=> 3-Carboxy-1-hydroxypropyl-ThPP + CO2 (R00621, EC 1.2.4.2). Catalysed by multifunctional 2-oxoglutarate metabolism enzyme: Gobs_4170. Then: 3-Carboxy-1-hydroxypropyl-ThPP + Enzyme N6-(lipoyl)lysine <=> [Dihydrolipoyllysine-residue succinyltransferase] S-succinyldihydrolipoyllysine + Thiamin diphosphate (R03316, EC 1.2.4.2). Catalysed by multifunctional 2-oxoglutarate metabolism enzyme: Gobs_4170. Alternatively: 2-Oxoglutarate + Enzyme N6-(lipoyl)lysine <=> [Dihydrolipoyllysine-residue succinyltransferase] S-succinyldihydrolipoyllysine + CO2 (R01700, EC 1.2.4.2). Catalysed by multifunctional 2-oxoglutarate metabolism enzyme: Gobs_4170.
5) [Dihydrolipoyllysine-residue succinyltransferase] S-succinyldihydrolipoyllysine => Succinyl-CoA + Enzyme N6-(dihydrolipoyl)lysine. Succinyl-CoA + Enzyme N6-(dihydrolipoyl)lysine <=> CoA + [Dihydrolipoyllysine-residue succinyltransferase] S-succinyldihydrolipoyllysine (R02570, EC 2.3.1.61). Catalysed by multifunctional 2-oxoglutarate metabolism enzyme: Gobs_4170.
6) Enzyme N6-(dihydrolipoyl)lysine => Enzyme N6-(lipoyl)lysine. Enzyme N6-(dihydrolipoyl)lysine + NAD+ <=> Enzyme N6-(lipoyl)lysine + NADH + H+ (R07618, EC 1.8.1.4). Catalysed by dihydrolipoyl dehydrogenase: Gobs_2965, Gobs_3360.
* Alternative to steps 4-5: 2-Oxoglutarate <=> Succinyl-CoA. 2 Reduced ferredoxin + Succinyl-CoA + CO2 + 2 H+ <=> 2 Oxidized ferredoxin + 2-Oxoglutarate + CoA (R01197, EC 1.2.7.11, 1.2.7.3). Catalysed by 2-oxoglutarate/2-oxoacid ferredoxin oxidoreductase subunit alpha: Gobs_4538; 2-oxoglutarate/2-oxoacid ferredoxin oxidoreductase subunit beta: Gobs_4539.
7) Succinyl-CoA <=> Succinate. ATP + Succinate + CoA <=> ADP + Orthophosphate + Succinyl-CoA (R00405, EC 6.2.1.5). Catalysed by succinyl-CoA synthetase alpha subunit: Gobs_4423; succinyl-CoA synthetase beta subunit: Gobs_4424.
8) Succinate <=> Fumarate. Quinone + Succinate <=> Hydroquinone + Fumarate (R02164, EC 1.3.5.1). Catalysed by succinate dehydrogenase flavoprotein subunit: Gobs_1053, Gobs_1797; succinate dehydrogenase iron-sulfur subunit: Gobs_1052, Gobs_1796; succinate dehydrogenase cytochrome b subunit: Gobs_1054.
9) Fumarate <=> (S)-Malate. (S)-Malate <=> Fumarate + H2O (R01082, EC 4.2.1.2). Catalysed by fumarate hydratase, class II: Gobs_1000.
10) (S)-Malate => Oxaloacetate. (S)-Malate + NAD+ <=> Oxaloacetate + NADH + H+ (R00342, EC 1.1.1.37). Catalysed by malate dehydrogenase: Gobs_4414. Alternatively: (S)-Malate + Quinone <=> Oxaloacetate + Hydroquinone (R00361, EC 1.1.5.4). Catalysed by malate dehydrogenase (quinone): Gobs_2400, Gobs_3250.

[Reaction sequence 4]
1) Glycine + Lipoylprotein <=> [Protein]-S8-aminomethyldihydrolipoyllysine + CO2 (R03425, EC 1.4.4.2). Catalysed by glycine cleavage system P protein (glycine dehydrogenase): Gobs_2722.
2) [Protein]-S8-aminomethyldihydrolipoyllysine + Tetrahydrofolate <=> Dihydrolipoylprotein + 5,10-Methylenetetrahydrofolate + Ammonia (R04125, EC 2.1.2.10). Catalysed by glycine cleavage system T protein (aminomethyltransferase): Gobs_3357.
3) Dihydrolipoylprotein => Lipoylprotein. Dihydrolipoylprotein + NAD+ <=> Lipoylprotein + NADH + H+ (R03815, EC 1.8.1.4). Catalysed by dihydrolipoyl dehydrogenase: Gobs_2965, Gobs_3360.
4) From the substrate of step 2: Glycine + Tetrahydrofolate => Ammonia + 5,10-Methylenetetrahydrofolate. Glycine + Tetrahydrofolate + NAD+ <=> 5,10-Methylenetetrahydrofolate + Ammonia + CO2 + NADH + H+ (R01221, EC 1.4.1.27). Catalysed by glycine cleavage system P protein (glycine dehydrogenase): Gobs_2722; dihydrolipoyl dehydrogenase: Gobs_2965, Gobs_3360; glycine cleavage system T protein (aminomethyltransferase): Gobs_3357; glycine cleavage system H protein: Gobs_2727.

[Reaction sequence 5]
1) 3-Phospho-D-glycerate => 3-Phosphonooxypyruvate. 3-Phospho-D-glycerate + NAD+ <=> 3-Phosphonooxypyruvate + NADH + H+ (R01513, EC 1.1.1.95). Catalysed by D-3-phosphoglycerate dehydrogenase / 2-oxoglutarate reductase: Gobs_2471, Gobs_4068.
2) 3-Phosphonooxypyruvate => O-Phospho-L-serine. O-Phospho-L-serine + 2-Oxoglutarate <=> 3-Phosphonooxypyruvate + L-Glutamate (R04173, EC 2.6.1.52). Catalysed by phosphoserine aminotransferase: Gobs_0829.
3) O-Phospho-L-serine => L-Serine. O-Phospho-L-serine + H2O <=> L-Serine + Orthophosphate (R00582, EC 3.1.3.3). Catalysed by phosphoserine phosphatase: Gobs_1350.

[Reaction sequence 6]
1) Propanoyl-CoA => (S)-Methylmalonyl-CoA. ATP + Propanoyl-CoA + HCO3- <=> ADP + Orthophosphate + (S)-Methylmalonyl-CoA (R01859, EC 6.4.1.3). Catalysed by acetyl-CoA/propionyl-CoA/long-chain acyl-CoA carboxylase, biotin carboxylase, biotin carboxyl carrier protein: Gobs_4188, Gobs_4367; acetyl-CoA/propionyl-CoA carboxylase carboxyl transferase subunit: Gobs_3514; propionyl-CoA/long-chain acyl-CoA carboxylase carboxyl transferase subunit: Gobs_4364; acyl-CoA carboxylase epsilon subunit: Gobs_4365.
2) (S)-Methylmalonyl-CoA => (R)-Methylmalonyl-CoA. (R)-Methylmalonyl-CoA <=> (S)-Methylmalonyl-CoA (R02765, EC 5.1.99.1). Catalysed by methylmalonyl-CoA/ethylmalonyl-CoA epimerase: Gobs_4113.
3) (R)-Methylmalonyl-CoA <=> Succinyl-CoA (R00833, EC 5.4.99.2). Catalysed by methylmalonyl-CoA mutase: Gobs_4373, Gobs_4374.

[Reaction sequence 7 (genes listed for only part of it)]
1) Acetyl-CoA <=> Pyruvate. 2 Reduced ferredoxin + Acetyl-CoA + CO2 + 2 H+ <=> 2 Oxidized ferredoxin + Pyruvate + CoA (R01196, EC 1.2.7.11). Catalysed by 2-oxoglutarate/2-oxoacid ferredoxin oxidoreductase subunit alpha: Gobs_4538; 2-oxoglutarate/2-oxoacid ferredoxin oxidoreductase subunit beta: Gobs_4539.
2) Pyruvate => Phosphoenolpyruvate. ATP + Pyruvate + H2O <=> AMP + Phosphoenolpyruvate + Orthophosphate (R00199, EC 2.7.9.2). Catalysed by pyruvate, water dikinase: Gobs_2869. Alternatively: ATP + Pyruvate + Orthophosphate <=> AMP + Phosphoenolpyruvate + Diphosphate (R00206, EC 2.7.9.1). Catalysed by pyruvate, orthophosphate dikinase: Gobs_1672.
3) Phosphoenolpyruvate => Oxaloacetate. Orthophosphate + Oxaloacetate <=> H2O + Phosphoenolpyruvate + CO2 (R00345, EC 4.1.1.31). Catalysed by phosphoenolpyruvate carboxylase: Gobs_0841.
* Alternative to steps 2-3: Pyruvate => Oxaloacetate. ATP + Pyruvate + HCO3- <=> ADP + Orthophosphate + Oxaloacetate (R00344, EC 6.4.1.1). Catalysed by pyruvate carboxylase: Gobs_1751.
4) Oxaloacetate <=> (S)-Malate. Reaction R00342 (Gobs_4414), as in step 10 of reaction sequence 3.
5) (S)-Malate <=> Fumarate. Reaction R01082 (Gobs_1000), as in step 9 of reaction sequence 3.
6) Fumarate <=> Succinate. Reaction R02164 (Gobs_1053, Gobs_1797, Gobs_1052, Gobs_1796, Gobs_1054), as in step 8 of reaction sequence 3.
7) Succinate <=> Succinyl-CoA. Reaction R00405 (Gobs_4423, Gobs_4424), as in step 7 of reaction sequence 3.
8) Succinyl-CoA <=> 2-Oxoglutarate. Reaction R01197 (Gobs_4538, Gobs_4539), as in the alternative to steps 4-5 of reaction sequence 3.
9) 2-Oxoglutarate <=> Isocitrate. Reaction R00267 (Gobs_4413), as in step 3 of reaction sequence 3.
10) Isocitrate => cis-Aconitate. Reaction R01900 (Gobs_2080, Gobs_2830), as in step 2 of reaction sequence 3.
11) cis-Aconitate => Citrate. Reaction R01325 (Gobs_2080, Gobs_2830), as in step 2 of reaction sequence 3.
12) Citrate => (3S)-Citryl-CoA. Reaction R01322. No gene is listed for this step.
13) (3S)-Citryl-CoA => Oxaloacetate + Acetyl-CoA. Reaction R00354. No gene is listed for this step.

[Reaction sequence 8 (genes listed for only part of it)]
1) CO2 + D-Ribulose 1,5-bisphosphate => 3-Phospho-D-glycerate. Reaction R00024. No gene is listed for this step.
2) 3-Phospho-D-glycerate <=> 3-Phospho-D-glyceroyl phosphate. Reaction R01512 (Gobs_2047), as in step 7 of reaction sequence 2.
3) 3-Phospho-D-glyceroyl phosphate <=> D-Glyceraldehyde 3-phosphate. Reaction R01061 (Gobs_2046), as in step 6 of reaction sequence 2.
4) D-Glyceraldehyde 3-phosphate <=> Glycerone phosphate. Reaction R01015 (Gobs_2048), as in step 5 of reaction sequence 2.
5) D-Glyceraldehyde 3-phosphate + Glycerone phosphate <=> D-Fructose 1,6-bisphosphate. Reaction R01068 (Gobs_4782), as in step 4 of reaction sequence 2.
6) D-Fructose 1,6-bisphosphate => D-Fructose 6-phosphate. D-Fructose 1,6-bisphosphate + H2O <=> D-Fructose 6-phosphate + Orthophosphate (R00762, EC 3.1.3.11). Catalysed by fructose-1,6-bisphosphatase II: Gobs_1003.
7) D-Fructose 6-phosphate + D-Glyceraldehyde 3-phosphate <=> D-Erythrose 4-phosphate + D-Xylulose 5-phosphate. Reaction R01067 (Gobs_1716, Gobs_1717, Gobs_2058), as in step 8 of reaction sequence 1.
8) D-Erythrose 4-phosphate + Glycerone phosphate => Sedoheptulose 1,7-bisphosphate. Sedoheptulose 1,7-bisphosphate <=> Glycerone phosphate + D-Erythrose 4-phosphate (R01829, EC 4.1.2.13). Catalysed by fructose-bisphosphate aldolase, class II: Gobs_4782.
9) From the product of step 7: D-Erythrose 4-phosphate + D-Fructose 6-phosphate <=> Sedoheptulose 7-phosphate + D-Glyceraldehyde 3-phosphate. Reaction R08575 (Gobs_2057), as in step 7 of reaction sequence 1.
10) From the product of step 8: Sedoheptulose 1,7-bisphosphate => Sedoheptulose 7-phosphate. Reaction R01845. No gene is listed for this step.
11) Sedoheptulose 7-phosphate + D-Glyceraldehyde 3-phosphate <=> D-Ribose 5-phosphate + D-Xylulose 5-phosphate. Reaction R01641 (Gobs_1716, Gobs_1717, Gobs_2058), as in step 6 of reaction sequence 1.
12) D-Ribose 5-phosphate <=> D-Ribulose 5-phosphate. Reaction R01056 (Gobs_1551, Gobs_2567), as in step 5 of reaction sequence 1.
13) From the product of step 11: D-Xylulose 5-phosphate <=> D-Ribulose 5-phosphate. Reaction R01529 (Gobs_3114), as in step 4 of reaction sequence 1.
14) D-Ribulose 5-phosphate => D-Ribulose 1,5-bisphosphate. Reaction R01523. No gene is listed for this step.

[Reaction sequence 9 (genes listed for only part of it)]
1) D-Gluconic acid => 2-Dehydro-3-deoxy-D-gluconate. Reaction R01538. No gene is listed for this step.
2) 2-Dehydro-3-deoxy-D-gluconate => 2-Dehydro-3-deoxy-6-phospho-D-gluconate. ATP + 2-Dehydro-3-deoxy-D-gluconate <=> ADP + 2-Dehydro-3-deoxy-6-phospho-D-gluconate (R01541, EC 2.7.1.45). Catalysed by 2-dehydro-3-deoxygluconokinase: Gobs_2438.
3) 2-Dehydro-3-deoxy-6-phospho-D-gluconate <=> D-Glyceraldehyde 3-phosphate + Pyruvate (R05605, EC 4.1.2.14). Catalysed by 2-dehydro-3-deoxyphosphogluconate aldolase / (4S)-4-hydroxy-2-oxoglutarate aldolase: Gobs_2435.
4) D-Glyceraldehyde 3-phosphate <=> 3-Phospho-D-glyceroyl phosphate. Reaction R01061 (Gobs_2046), as in step 6 of reaction sequence 2.
5) 3-Phospho-D-glyceroyl phosphate <=> 3-Phospho-D-glycerate. Reaction R01512 (Gobs_2047), as in step 7 of reaction sequence 2.

[Further reactions]
* Acetyl-CoA => Malonyl-CoA. ATP + Acetyl-CoA + HCO3- <=> ADP + Orthophosphate + Malonyl-CoA (R00742, EC 6.4.1.2). Catalysed by acetyl-CoA carboxylase, biotin carboxylase subunit: Gobs_0151; acetyl-CoA carboxylase biotin carboxyl carrier protein: Gobs_0152, Gobs_4187; acetyl-CoA/propionyl-CoA/long-chain acyl-CoA carboxylase, biotin carboxylase, biotin carboxyl carrier protein: Gobs_4188, Gobs_4367; acetyl-CoA/propionyl-CoA carboxylase carboxyl transferase subunit: Gobs_3514.
* Acetoacetyl-CoA <=> Acetyl-CoA. 2 Acetyl-CoA <=> CoA + Acetoacetyl-CoA (R00238, EC 2.3.1.9). Catalysed by acetyl-CoA C-acetyltransferase: Gobs_0306, Gobs_0929, Gobs_3827, Gobs_4111.
* Acetoacetyl-CoA <=> (R)-3-Hydroxybutanoyl-CoA. (R)-3-Hydroxybutanoyl-CoA + NADP+ <=> Acetoacetyl-CoA + NADPH + H+ (R01977, EC 1.1.1.36). Catalysed by acetoacetyl-CoA reductase: Gobs_2422.
* (2S)-Ethylmalonyl-CoA <=> (2R)-Ethylmalonyl-CoA (R09979, EC 5.1.99.1). Catalysed by methylmalonyl-CoA/ethylmalonyl-CoA epimerase: Gobs_4113.
* (2R)-Ethylmalonyl-CoA <=> (2S)-Methylsuccinyl-CoA (R09292, EC 5.4.99.63). Catalysed by ethylmalonyl-CoA mutase: Gobs_4128.
* Hydrogen peroxide => Oxygen. 2 Hydrogen peroxide <=> Oxygen + 2 H2O (R00009, EC 1.11.1.6). Catalysed by catalase: Gobs_2125.
* Glycine => L-Serine. 5,10-Methylenetetrahydrofolate + Glycine + H2O <=> Tetrahydrofolate + L-Serine (R00945, EC 2.1.2.1). Catalysed by glycine hydroxymethyltransferase: Gobs_2884, Gobs_3314.
* (S)-Malate <=> Pyruvate. (S)-Malate + NAD+ <=> Pyruvate + CO2 + NADH + H+ (R00214, EC 1.1.1.38). Catalysed by malate dehydrogenase (oxaloacetate-decarboxylating): Gobs_0212, Gobs_2964, Gobs_4173.
* Acetate => Acetyl-CoA. ATP + Acetate + CoA <=> AMP + Diphosphate + Acetyl-CoA (R00235, EC 6.2.1.1). Catalysed by acetyl-CoA synthetase: Gobs_0526, Gobs_2378.
* 10-Formyltetrahydrofolate => 5,10-Methenyltetrahydrofolate. 5,10-Methenyltetrahydrofolate + H2O <=> 10-Formyltetrahydrofolate + H+ (R01655, EC 3.5.4.9). Catalysed by methylenetetrahydrofolate dehydrogenase (NADP+) / methenyltetrahydrofolate cyclohydrolase: Gobs_2877, Gobs_4416; methenyltetrahydrofolate cyclohydrolase: Gobs_2878.
* 5,10-Methenyltetrahydrofolate => 5,10-Methylenetetrahydrofolate. 5,10-Methylenetetrahydrofolate + NADP+ <=> 5,10-Methenyltetrahydrofolate + NADPH (R01220, EC 1.5.1.5). Catalysed by methylenetetrahydrofolate dehydrogenase (NADP+) / methenyltetrahydrofolate cyclohydrolase: Gobs_2877, Gobs_4416.
* 5,10-Methylenetetrahydrofolate => 5-Methyltetrahydrofolate. 5-Methyltetrahydrofolate + NAD+ <=> 5,10-Methylenetetrahydrofolate + NADH + H+ (R07168, EC 1.5.1.54). Catalysed by methylenetetrahydrofolate reductase (NADH): Gobs_2887, Gobs_3307.
* Propanoyl-CoA => Propenoyl-CoA. Propanoyl-CoA + Oxygen <=> Propenoyl-CoA + Hydrogen peroxide (R12356, EC 1.3.3.6). Catalysed by acyl-CoA oxidase: Gobs_0304.
* 3-Oxopropanoate => Acetyl-CoA. 3-Oxopropanoate + CoA + NAD+ <=> Acetyl-CoA + CO2 + NADH + H+ (R00705, EC 1.2.1.18, 1.2.1.27). Catalysed by malonate-semialdehyde dehydrogenase (acetylating) / methylmalonate-semialdehyde dehydrogenase: Gobs_2749.
* 3-Oxopropanoate => Acetyl-CoA. 3-Oxopropanoate + CoA + NADP+ <=> Acetyl-CoA + CO2 + NADPH + H+ (R00706, EC 1.2.1.18). Catalysed by malonate-semialdehyde dehydrogenase (acetylating) / methylmalonate-semialdehyde dehydrogenase: Gobs_2749.
* D-Ribose 5-phosphate <=> 5-Phospho-alpha-D-ribose 1-diphosphate. ATP + D-Ribose 5-phosphate <=> AMP + 5-Phospho-alpha-D-ribose 1-diphosphate (R01049, EC 2.7.6.1). Catalysed by ribose-phosphate pyrophosphokinase: Gobs_0911.
* (Z)-But-2-ene-1,2,3-tricarboxylate <=> (2S,3R)-3-Hydroxybutane-1,2,3-tricarboxylate. (2S,3R)-3-Hydroxybutane-1,2,3-tricarboxylate <=> (Z)-But-2-ene-1,2,3-tricarboxylate + H2O (R04425, EC 4.2.1.99). Catalysed by aconitate hydratase A / 2-methylisocitrate dehydratase: Gobs_2080, Gobs_2830.
* (S)-Malate <=> Acetyl-CoA + Glyoxylate. (S)-Malate + CoA <=> Acetyl-CoA + H2O + Glyoxylate (R00472, EC 2.3.3.9). Catalysed by malate synthase: Gobs_4798.
* Pyruvate => Acetyl-CoA. Pyruvate + CoA + NAD+ <=> Acetyl-CoA + CO2 + NADH + H+ (R00209, EC 1.2.1.104). Catalysed by pyruvate dehydrogenase E1 component: Gobs_2967, Gobs_3504; dihydrolipoyl dehydrogenase: Gobs_2965, Gobs_3360; pyruvate dehydrogenase E2 component (dihydrolipoyllysine-residue acetyltransferase): Gobs_2966, Gobs_3361.
* Butanoyl-CoA => Crotonoyl-CoA. Butanoyl-CoA + FAD <=> FADH2 + Crotonoyl-CoA (R01175, EC 1.3.3.6). Catalysed by acyl-CoA oxidase: Gobs_0304.
* Crotonoyl-CoA => Butanoyl-CoA. Butanoyl-CoA + NADP+ <=> Crotonoyl-CoA + NADPH + H+ (R09738, EC 1.3.1.86). Catalysed by crotonyl-CoA reductase: Gobs_4114.
* (S)-3-Hydroxybutanoyl-CoA <=> Acetoacetyl-CoA. (S)-3-Hydroxybutanoyl-CoA + NADP+ <=> Acetoacetyl-CoA + NADPH + H+ (R01976, EC 1.1.1.157). Catalysed by 3-hydroxybutyryl-CoA dehydrogenase: Gobs_1912, Gobs_4119.
* 2-Oxoglutarate => Succinyl-CoA. 2-Oxoglutarate + CoA + NAD+ <=> Succinyl-CoA + CO2 + NADH + H+ (R08549, EC 1.2.1.105). Catalysed by dihydrolipoyl dehydrogenase: Gobs_2965, Gobs_3360; multifunctional 2-oxoglutarate metabolism enzyme: Gobs_4170.
* alpha-D-Glucose 6-phosphate <=> beta-D-Fructose 6-phosphate (R02740, EC 5.3.1.9). Catalysed by glucose-6-phosphate isomerase: Gobs_2056, Gobs_2191.
* L-Serine => Ammonia + Pyruvate. L-Serine <=> Pyruvate + Ammonia (R00220, EC 4.3.1.17, 4.3.1.19). Catalysed by L-serine dehydratase: Gobs_2874, Gobs_2892; threonine dehydratase: Gobs_0935.
* Ammonia => Carbamoyl phosphate. ATP + Ammonia + HCO3- <=> ADP + Carbamoyl phosphate + H2O (R00150, EC 2.7.2.2). Catalysed by carbamate kinase: Gobs_0182.
* Formate => CO2. Formate + NAD+ <=> H+ + CO2 + NADH (R00519, EC 1.17.1.9). Catalysed by formate dehydrogenase major subunit: Gobs_0343, Gobs_0344; formate dehydrogenase iron-sulfur subunit: Gobs_0345.
* D-Gluconic acid => 6-Phospho-D-gluconate. ATP + D-Gluconic acid <=> ADP + 6-Phospho-D-gluconate (R01737, EC 2.7.1.12). Catalysed by gluconokinase: Gobs_2151.
* Formaldehyde => Formate. Formaldehyde + NAD+ + H2O <=> Formate + NADH + H+ (R00604, EC 1.2.1.46). Catalysed by glutathione-independent formaldehyde dehydrogenase: Gobs_2449, Gobs_4986.
* Formamide => Formate + Ammonia. Formamide + H2O <=> Formate + Ammonia (R00524, EC 3.5.1.49). Catalysed by formamidase: Gobs_2157, Gobs_2158.

The pathway described above: Carbon metabolism - Geodermatophilus obscurus
KEGG pathway gob01200
Class: Pathway map

[Modules complete in this genome]
* Serine biosynthesis, glycerate-3P => serine (M00020)
* Citrate cycle, first carbon oxidation, oxaloacetate => 2-oxoglutarate (M00010)
* Citrate cycle, second carbon oxidation, 2-oxoglutarate => oxaloacetate (M00011)
* Glycolysis, core module involving three-carbon compounds (M00002)
* Pentose phosphate pathway (Pentose phosphate cycle) (M00004)
* PRPP biosynthesis, ribose-5P => PRPP (M00005)
* Pentose phosphate pathway, oxidative phase, glucose-6P => ribulose-5P (M00006)
* Glycolysis (Embden-Meyerhof pathway), glucose => pyruvate (M00001)
* Pentose phosphate pathway, non-oxidative phase, fructose-6P => ribose-5P (M00007)
* Citrate cycle (TCA cycle, Krebs cycle) (M00009)
* Propanoyl-CoA metabolism, propanoyl-CoA => succinyl-CoA (M00741)
* Glycine cleavage system (M00621)
* CAM (Crassulacean acid metabolism), dark (M00168)
* Pyruvate oxidation, pyruvate => acetyl-CoA (M00307)
